A KEGG organism pathway
Organism: Nostoc sp. UHCC 0702 (Prokaryotes > Bacteria > Cyanobacteriota > Nostoc)
Projected from a reference pathway through KEGG orthologs, so not all of it need apply to this organism.
Only part of this genome's gene assignments is listed here.

## Reactions
UDP-N-acetyl-alpha-D-glucosamine => UDP-3-O-(3-hydroxytetradecanoyl)-N-acetylglucosamine. (3R)-3-Hydroxytetradecanoyl-[acyl-carrier protein] + UDP-N-acetyl-alpha-D-glucosamine <=> Acyl-carrier protein + UDP-3-O-(3-hydroxytetradecanoyl)-N-acetylglucosamine (R04567, EC 2.3.1.129). Catalysed by UDP-N-acetylglucosamine acyltransferase: lpxA (JYQ62_35810).
UDP-3-O-(3-hydroxytetradecanoyl)-D-glucosamine => UDP-2,3-bis(3-hydroxytetradecanoyl)glucosamine. UDP-3-O-(3-hydroxytetradecanoyl)-D-glucosamine + (3R)-3-Hydroxytetradecanoyl-[acyl-carrier protein] <=> UDP-2,3-bis(3-hydroxytetradecanoyl)glucosamine + Acyl-carrier protein (R04550, EC 2.3.1.191). Catalysed by UDP-3-O-[3-hydroxymyristoyl] glucosamine N-acyltransferase: lpxD (JYQ62_14385).
UDP-2,3-bis(3-hydroxytetradecanoyl)glucosamine + Lipid X => Lipid A disaccharide. UDP-2,3-bis(3-hydroxytetradecanoyl)glucosamine + Lipid X <=> UDP + Lipid A disaccharide (R04606, EC 2.4.1.182). Catalysed by lipid-A-disaccharide synthase: lpxB (JYQ62_35805).

This pathway is Lipopolysaccharide biosynthesis - Nostoc sp. UHCC 0702.
KEGG pathway nosu00540
Class: Metabolism > Glycan biosynthesis and metabolism

Lipopolysaccharide (LPS) is the major component of the outer membrane of Gram-negative bacteria consisting of three domains: a hydrophobic anchor called lipid A, a non-repeating core oligosaccharide (OS) and a repetitive glycan polymer called O-antigen or O-polysaccharide (O-PS). The enzymes for the biosynthesis of lipid A are well conserved among Gram-negative bacterial species. The core OS connecting lipid A with O-antigen is divided into inner and outer parts. Five core types, K-12 and R1-R4, are identified in Escherichia coli, with the common inner part composed of Kdo (ketodeoxyoctulosonic acid) and Hep (heptose) residues and the outer part made of various sugar residues. O-antigen is the most variable part used for serotyping of pathogenic Escherichia coli, where about 170 types are known. All three domains are involved in toxicity, pathogenicity, antimicrobial resistance and other activities.
